Metabolic pathways - Idiomarina sp. X4 (part 2 of 7)
KEGG pathway idi01100
Organism: Idiomarina sp. X4 (Prokaryotes > Bacteria > other Gammaproteobacteria > Idiomarina)
Derived from the reference map by orthology, which does not show that the pathway is active here.

Heme biosynthesis, plants and bacteria, glutamate => heme (module M00121, complete in this genome)
Step 1: L-Glutamate <=> L-Glutamyl-tRNA(Glu). tRNA(Glu) + L-Glutamate + ATP <=> L-Glutamyl-tRNA(Glu) + Diphosphate + AMP (R05578, EC 6.1.1.17). Catalysed by glutamyl-tRNA synthetase: CWC33_09675.
Step 2: L-Glutamyl-tRNA(Glu) <=> (S)-4-Amino-5-oxopentanoate. L-Glutamyl-tRNA(Glu) + NADPH + H+ <=> (S)-4-Amino-5-oxopentanoate + tRNA(Glu) + NADP+ (R04109, EC 1.2.1.70). Catalysed by glutamyl-tRNA reductase: CWC33_00840.
Step 3: (S)-4-Amino-5-oxopentanoate <=> 5-Aminolevulinate. 5-Aminolevulinate <=> (S)-4-Amino-5-oxopentanoate (R02272, EC 5.4.3.8). Catalysed by glutamate-1-semialdehyde 2,1-aminomutase: hemL (CWC33_07505).
Step 4: 5-Aminolevulinate <=> Porphobilinogen. 2 5-Aminolevulinate <=> Porphobilinogen + 2 H2O (R00036, EC 4.2.1.24). Catalysed by porphobilinogen synthase: CWC33_06875.
Step 5: Porphobilinogen <=> Hydroxymethylbilane. 4 Porphobilinogen + H2O <=> Hydroxymethylbilane + 4 Ammonia (R00084, EC 2.5.1.61). Catalysed by hydroxymethylbilane synthase: CWC33_05815.
Step 6: Hydroxymethylbilane <=> Uroporphyrinogen III. Hydroxymethylbilane <=> Uroporphyrinogen III + H2O (R03165, EC 4.2.1.75). Catalysed by uroporphyrinogen III methyltransferase / synthase: CWC33_05810.
Step 7: Uroporphyrinogen III <=> Coproporphyrinogen III. Uroporphyrinogen III <=> Coproporphyrinogen III + 4 CO2 (R03197, EC 4.1.1.37). Catalysed by uroporphyrinogen decarboxylase: CWC33_07155.
Step 8: Coproporphyrinogen III <=> Protoporphyrinogen IX. Coproporphyrinogen III + Oxygen <=> Protoporphyrinogen IX + 2 CO2 + 2 H2O (R03220, EC 1.3.3.3). Catalysed by coproporphyrinogen III oxidase: CWC33_05385. Alternatively: Coproporphyrinogen III + 2 S-Adenosyl-L-methionine <=> Protoporphyrinogen IX + 2 CO2 + 2 L-Methionine + 2 5'-Deoxyadenosine (R06895, EC 1.3.98.3). Catalysed by oxygen-independent coproporphyrinogen III oxidase: hemN (CWC33_04690).
Step 9: Protoporphyrinogen IX <=> Protoporphyrin. Protoporphyrinogen IX + 3 Acceptor <=> Protoporphyrin + 3 Reduced acceptor (R12605, EC 1.3.99.-). Catalysed by protoporphyrinogen IX oxidase: CWC33_07515.
Step 10: Protoporphyrin <=> Heme. Protoporphyrin + Fe2+ <=> Heme + 2 H+ (R00310, EC 4.98.1.1). Catalysed by protoporphyrin/coproporphyrin ferrochelatase: CWC33_06985.

Histidine biosynthesis, PRPP => histidine (module M00026, complete in this genome)
Step 1: 5-Phospho-alpha-D-ribose 1-diphosphate <=> 1-(5-Phospho-D-ribosyl)-ATP. 1-(5-Phospho-D-ribosyl)-ATP + Diphosphate <=> ATP + 5-Phospho-alpha-D-ribose 1-diphosphate (R01071, EC 2.4.2.17). Catalysed by ATP phosphoribosyltransferase: CWC33_09440.
Step 2: 1-(5-Phospho-D-ribosyl)-ATP <=> Phosphoribosyl-AMP. 1-(5-Phospho-D-ribosyl)-ATP + H2O <=> Phosphoribosyl-AMP + Diphosphate (R04035, EC 3.6.1.31). Catalysed by phosphoribosyl-AMP cyclohydrolase / phosphoribosyl-ATP pyrophosphohydrolase: CWC33_09405.
Step 3: Phosphoribosyl-AMP <=> 5-(5-Phospho-D-ribosylaminoformimino)-1-(5-phosphoribosyl)-imidazole-4-carboxamide. Phosphoribosyl-AMP + H2O <=> 5-(5-Phospho-D-ribosylaminoformimino)-1-(5-phosphoribosyl)-imidazole-4-carboxamide (R04037, EC 3.5.4.19). Catalysed by phosphoribosyl-AMP cyclohydrolase / phosphoribosyl-ATP pyrophosphohydrolase: CWC33_09405.
Step 4: 5-(5-Phospho-D-ribosylaminoformimino)-1-(5-phosphoribosyl)-imidazole-4-carboxamide <=> N-(5'-Phospho-D-1'-ribulosylformimino)-5-amino-1-(5''-phospho-D-ribosyl)-4-imidazolecarboxamide (R04640, EC 5.3.1.16). Catalysed by phosphoribosylformimino-5-aminoimidazole carboxamide ribotide isomerase: hisA (CWC33_09415).
Step 5: N-(5'-Phospho-D-1'-ribulosylformimino)-5-amino-1-(5''-phospho-D-ribosyl)-4-imidazolecarboxamide <=> D-erythro-1-(Imidazol-4-yl)glycerol 3-phosphate. N-(5'-Phospho-D-1'-ribulosylformimino)-5-amino-1-(5''-phospho-D-ribosyl)-4-imidazolecarboxamide + L-Glutamine <=> D-erythro-1-(Imidazol-4-yl)glycerol 3-phosphate + 1-(5'-Phosphoribosyl)-5-amino-4-imidazolecarboxamide + L-Glutamate (R04558, EC 4.3.2.10). Catalysed by imidazole glycerol-phosphate synthase subunit HisF: CWC33_09410; imidazole glycerol-phosphate synthase subunit HisH: hisH (CWC33_09420).
Step 6: D-erythro-1-(Imidazol-4-yl)glycerol 3-phosphate <=> 3-(Imidazol-4-yl)-2-oxopropyl phosphate. D-erythro-1-(Imidazol-4-yl)glycerol 3-phosphate <=> 3-(Imidazol-4-yl)-2-oxopropyl phosphate + H2O (R03457, EC 4.2.1.19). Catalysed by imidazoleglycerol-phosphate dehydratase / histidinol-phosphatase: CWC33_09425.
Step 7: 3-(Imidazol-4-yl)-2-oxopropyl phosphate <=> L-Histidinol phosphate. L-Histidinol phosphate + 2-Oxoglutarate <=> 3-(Imidazol-4-yl)-2-oxopropyl phosphate + L-Glutamate (R03243, EC 2.6.1.9). Catalysed by histidinol-phosphate aminotransferase: CWC33_09430, CWC33_11545.
Step 8: L-Histidinol phosphate <=> L-Histidinol. L-Histidinol phosphate + H2O <=> L-Histidinol + Orthophosphate (R03013, EC 3.1.3.15). Catalysed by imidazoleglycerol-phosphate dehydratase / histidinol-phosphatase: CWC33_09425.
Step 9: L-Histidinol <=> L-Histidinal. L-Histidinol + NAD+ <=> L-Histidinal + NADH + H+ (R03012, EC 1.1.1.23). Catalysed by histidinol dehydrogenase: hisD (CWC33_09435).
Step 10: L-Histidinal <=> L-Histidine. L-Histidinal + H2O + NAD+ <=> L-Histidine + NADH + H+ (R01163, EC 1.1.1.23). Catalysed by histidinol dehydrogenase: hisD.

Lysine biosynthesis, succinyl-DAP pathway, aspartate => lysine (module M00016, complete in this genome)
Step 1: L-Aspartate <=> 4-Phospho-L-aspartate. ATP + L-Aspartate <=> ADP + 4-Phospho-L-aspartate (R00480, EC 2.7.2.4). Catalysed by aspartate kinase: CWC33_11160; bifunctional aspartokinase / homoserine dehydrogenase 2: CWC33_06350.
Step 2: 4-Phospho-L-aspartate <=> L-Aspartate 4-semialdehyde. L-Aspartate 4-semialdehyde + Orthophosphate + NADP+ <=> 4-Phospho-L-aspartate + NADPH + H+ (R02291, EC 1.2.1.11). Catalysed by aspartate-semialdehyde dehydrogenase: CWC33_01360.
Step 3: L-Aspartate 4-semialdehyde <=> (2S,4S)-4-Hydroxy-2,3,4,5-tetrahydrodipicolinate. L-Aspartate 4-semialdehyde + Pyruvate <=> (2S,4S)-4-Hydroxy-2,3,4,5-tetrahydrodipicolinate + H2O (R10147, EC 4.3.3.7). Catalysed by 4-hydroxy-tetrahydrodipicolinate synthase: CWC33_11065.
Step 4: (2S,4S)-4-Hydroxy-2,3,4,5-tetrahydrodipicolinate <=> 2,3,4,5-Tetrahydrodipicolinate. 2,3,4,5-Tetrahydrodipicolinate + NAD+ + H2O <=> (2S,4S)-4-Hydroxy-2,3,4,5-tetrahydrodipicolinate + NADH + H+ (R04198, EC 1.17.1.8). Catalysed by 4-hydroxy-tetrahydrodipicolinate reductase: CWC33_01155. Alternatively: 2,3,4,5-Tetrahydrodipicolinate + NADP+ + H2O <=> (2S,4S)-4-Hydroxy-2,3,4,5-tetrahydrodipicolinate + NADPH + H+ (R04199, EC 1.17.1.8). Catalysed by 4-hydroxy-tetrahydrodipicolinate reductase: CWC33_01155.
Step 5: 2,3,4,5-Tetrahydrodipicolinate <=> N-Succinyl-2-L-amino-6-oxoheptanedioate. Succinyl-CoA + 2,3,4,5-Tetrahydrodipicolinate + H2O <=> CoA + N-Succinyl-2-L-amino-6-oxoheptanedioate (R04365, EC 2.3.1.117). Catalysed by 2,3,4,5-tetrahydropyridine-2,6-dicarboxylate N-succinyltransferase: dapD (CWC33_00420).
Step 6: N-Succinyl-2-L-amino-6-oxoheptanedioate <=> N-Succinyl-LL-2,6-diaminoheptanedioate. N-Succinyl-LL-2,6-diaminoheptanedioate + 2-Oxoglutarate <=> N-Succinyl-2-L-amino-6-oxoheptanedioate + L-Glutamate (R04475, EC 2.6.1.17). Catalysed by acetylornithine/N-succinyldiaminopimelate aminotransferase: CWC33_07100.
Step 7: N-Succinyl-LL-2,6-diaminoheptanedioate <=> LL-2,6-Diaminoheptanedioate. N-Succinyl-LL-2,6-diaminoheptanedioate + H2O <=> Succinate + LL-2,6-Diaminoheptanedioate (R02734, EC 3.5.1.18). Catalysed by succinyl-diaminopimelate desuccinylase: CWC33_11090.
Step 8: LL-2,6-Diaminoheptanedioate <=> meso-2,6-Diaminoheptanedioate (R02735, EC 5.1.1.7). Catalysed by diaminopimelate epimerase: CWC33_05825.
Step 9: meso-2,6-Diaminoheptanedioate <=> L-Lysine. meso-2,6-Diaminoheptanedioate <=> L-Lysine + CO2 (R00451, EC 4.1.1.20). Catalysed by diaminopimelate decarboxylase: lysA (CWC33_05820).

Riboflavin biosynthesis, plants and bacteria, GTP => riboflavin/FMN/FAD (module M00125, complete in this genome)
Step 1: GTP <=> 2,5-Diamino-6-(5-phospho-D-ribosylamino)pyrimidin-4(3H)-one. GTP + 4 H2O <=> Formate + 2,5-Diamino-6-(5-phospho-D-ribosylamino)pyrimidin-4(3H)-one + 2 Orthophosphate (R00425, EC 3.5.4.25). Catalysed by 3,4-dihydroxy 2-butanone 4-phosphate synthase / GTP cyclohydrolase II: ribB (CWC33_09270).
Step 2: 2,5-Diamino-6-(5-phospho-D-ribosylamino)pyrimidin-4(3H)-one <=> 5-Amino-6-(5'-phosphoribosylamino)uracil. 2,5-Diamino-6-(5-phospho-D-ribosylamino)pyrimidin-4(3H)-one + H2O <=> 5-Amino-6-(5'-phosphoribosylamino)uracil + Ammonia (R03459, EC 3.5.4.26). Catalysed by diaminohydroxyphosphoribosylaminopyrimidine deaminase / 5-amino-6-(5-phosphoribosylamino)uracil reductase: ribD (CWC33_09265).
Step 3: 5-Amino-6-(5'-phosphoribosylamino)uracil <=> 5-Amino-6-(5'-phospho-D-ribitylamino)uracil. 5-Amino-6-(5'-phospho-D-ribitylamino)uracil + NADP+ <=> 5-Amino-6-(5'-phosphoribosylamino)uracil + NADPH + H+ (R03458, EC 1.1.1.193). Catalysed by diaminohydroxyphosphoribosylaminopyrimidine deaminase / 5-amino-6-(5-phosphoribosylamino)uracil reductase: ribD.
Step 4: 5-Amino-6-(5'-phospho-D-ribitylamino)uracil <=> 5-Amino-6-(1-D-ribitylamino)uracil. 5-Amino-6-(5'-phospho-D-ribitylamino)uracil + H2O <=> 5-Amino-6-(1-D-ribitylamino)uracil + Orthophosphate (R07280, EC 3.1.3.104). Catalysed by FMN hydrolase / 5-amino-6-(5-phospho-D-ribitylamino)uracil phosphatase: CWC33_05840.
Step 5: New starting compound: D-Ribulose 5-phosphate <=> L-3,4-Dihydroxybutan-2-one 4-phosphate. D-Ribulose 5-phosphate <=> L-3,4-Dihydroxybutan-2-one 4-phosphate + Formate (R07281, EC 4.1.99.12). Catalysed by 3,4-dihydroxy 2-butanone 4-phosphate synthase / GTP cyclohydrolase II: ribB.
Step 6: 5-Amino-6-(1-D-ribitylamino)uracil + L-3,4-Dihydroxybutan-2-one 4-phosphate <=> 6,7-Dimethyl-8-(D-ribityl)lumazine. 5-Amino-6-(1-D-ribitylamino)uracil + L-3,4-Dihydroxybutan-2-one 4-phosphate <=> 6,7-Dimethyl-8-(D-ribityl)lumazine + 2 H2O + Orthophosphate (R04457, EC 2.5.1.78). Catalysed by 6,7-dimethyl-8-ribityllumazine synthase: CWC33_07945.
Step 7: 6,7-Dimethyl-8-(D-ribityl)lumazine <=> Riboflavin. 2 6,7-Dimethyl-8-(D-ribityl)lumazine <=> Riboflavin + 5-Amino-6-(1-D-ribitylamino)uracil (R00066, EC 2.5.1.9). Catalysed by riboflavin synthase: CWC33_11320.
Step 8: Riboflavin <=> FMN. ATP + Riboflavin <=> ADP + FMN (R00549, EC 2.7.1.26). Catalysed by riboflavin kinase / FMN adenylyltransferase: CWC33_01925.
Step 9: FMN <=> FAD. ATP + FMN <=> Diphosphate + FAD (R00161, EC 2.7.7.2). Catalysed by riboflavin kinase / FMN adenylyltransferase: CWC33_01925.

Leucine degradation, leucine => acetoacetate + acetyl-CoA (module M00036, complete in this genome)
Step 1: L-Leucine <=> 4-Methyl-2-oxopentanoate. L-Leucine + 2-Oxoglutarate <=> 4-Methyl-2-oxopentanoate + L-Glutamate (R01090, EC 2.6.1.42). Catalysed by branched-chain amino acid aminotransferase: CWC33_10495.
Step 2: 4-Methyl-2-oxopentanoate + Enzyme N6-(lipoyl)lysine => [Dihydrolipoyllysine-residue (2-methylpropanoyl)transferase] S-(3-methylbutanoyl)dihydrolipoyllysine. 4-Methyl-2-oxopentanoate + Thiamin diphosphate <=> 3-Methyl-1-hydroxybutyl-ThPP + CO2 (R07601, EC 1.2.4.4). Catalysed by 2-oxoisovalerate dehydrogenase E1 component subunit alpha: CWC33_10165; 2-oxoisovalerate dehydrogenase E1 component subunit beta: CWC33_10170; 2-oxoisovalerate dehydrogenase E1 component: CWC33_04870. Then: 3-Methyl-1-hydroxybutyl-ThPP + Enzyme N6-(lipoyl)lysine <=> [Dihydrolipoyllysine-residue (2-methylpropanoyl)transferase] S-(3-methylbutanoyl)dihydrolipoyllysine + Thiamin diphosphate (R07602, EC 1.2.4.4). Catalysed by 2-oxoisovalerate dehydrogenase E1 component subunit alpha: CWC33_10165; 2-oxoisovalerate dehydrogenase E1 component subunit beta: CWC33_10170; 2-oxoisovalerate dehydrogenase E1 component: CWC33_04870.
Step 3: [Dihydrolipoyllysine-residue (2-methylpropanoyl)transferase] S-(3-methylbutanoyl)dihydrolipoyllysine <=> 3-Methylbutanoyl-CoA + Enzyme N6-(dihydrolipoyl)lysine. 3-Methylbutanoyl-CoA + Enzyme N6-(dihydrolipoyl)lysine <=> CoA + [Dihydrolipoyllysine-residue (2-methylpropanoyl)transferase] S-(3-methylbutanoyl)dihydrolipoyllysine (R04097, EC 2.3.1.168). Catalysed by 2-oxoisovalerate dehydrogenase E2 component (dihydrolipoyl transacylase): CWC33_10175.
Step 4: Enzyme N6-(dihydrolipoyl)lysine <=> Enzyme N6-(lipoyl)lysine. Reaction R07618 (lpdA), as in step 6 of module M00009.
Step 5: From the product of step 3: 3-Methylbutanoyl-CoA <=> 3-Methylcrotonyl-CoA. 3-Methylbutanoyl-CoA + FAD <=> 3-Methylcrotonyl-CoA + FADH2 (R04095, EC 1.3.8.4, 1.3.8.7). Catalysed by acyl-CoA dehydrogenase: CWC33_10930; isovaleryl-CoA dehydrogenase: CWC33_00555.
Step 6: 3-Methylcrotonyl-CoA <=> 3-Methylglutaconyl-CoA. ATP + 3-Methylcrotonyl-CoA + HCO3- <=> ADP + Orthophosphate + 3-Methylglutaconyl-CoA (R04138, EC 6.4.1.4). Catalysed by 3-methylcrotonyl-CoA carboxylase alpha subunit: CWC33_00570; 3-methylcrotonyl-CoA carboxylase beta subunit: CWC33_00560.
Step 7: 3-Methylglutaconyl-CoA <=> (S)-3-Hydroxy-3-methylglutaryl-CoA. (S)-3-Hydroxy-3-methylglutaryl-CoA <=> 3-Methylglutaconyl-CoA + H2O (R02085, EC 4.2.1.18). Catalysed by methylglutaconyl-CoA hydratase: CWC33_00565.
Step 8: (S)-3-Hydroxy-3-methylglutaryl-CoA <=> Acetoacetate. (S)-3-Hydroxy-3-methylglutaryl-CoA <=> Acetyl-CoA + Acetoacetate (R01360, EC 4.1.3.4). Catalysed by hydroxymethylglutaryl-CoA lyase: CWC33_00575.

Ubiquinone biosynthesis, prokaryotes, chorismate (+ polyprenyl-PP) => ubiquinol (module M00117, complete in this genome)
Step 1: Chorismate <=> 4-Hydroxybenzoate. 4-Hydroxybenzoate + Pyruvate <=> Chorismate (R01302, EC 4.1.3.40). Catalysed by chorismate lyase: CWC33_04300.
Step 2: 4-Hydroxybenzoate + all-trans-Polyprenyl diphosphate <=> 4-Hydroxy-3-polyprenylbenzoate. all-trans-Polyprenyl diphosphate + 4-Hydroxybenzoate <=> 4-Hydroxy-3-polyprenylbenzoate + Diphosphate (R05000, EC 2.5.1.39). Catalysed by 4-hydroxybenzoate polyprenyltransferase: ubiA (CWC33_04305).
Step 3: 4-Hydroxy-3-polyprenylbenzoate <=> 2-Polyprenylphenol. 2-Polyprenylphenol + CO2 <=> 4-Hydroxy-3-polyprenylbenzoate (R04985, EC 4.1.1.98). Catalysed by 4-hydroxy-3-polyprenylbenzoate decarboxylase: CWC33_06900; flavin prenyltransferase: CWC33_07430.
Step 4: 2-Polyprenylphenol <=> 2-Polyprenyl-6-hydroxyphenol. 2-Polyprenylphenol + NADPH + H+ + Oxygen <=> 2-Polyprenyl-6-hydroxyphenol + NADP+ + H2O (R08768, EC 1.14.13.240). Catalysed by 2-polyprenylphenol 6-hydroxylase: CWC33_08165.
Step 5: 2-Polyprenyl-6-hydroxyphenol <=> 2-Polyprenyl-6-methoxyphenol. 2-Polyprenyl-6-hydroxyphenol + S-Adenosyl-L-methionine <=> 2-Polyprenyl-6-methoxyphenol + S-Adenosyl-L-homocysteine (R08769, EC 2.1.1.222). Catalysed by 2-polyprenyl-6-hydroxyphenyl methylase / 3-demethylubiquinone-9 3-methyltransferase: CWC33_11530.
Step 6: 2-Polyprenyl-6-methoxyphenol <=> 2-Methoxy-6-all-trans-polyprenyl-1,4-benzoquinol. 2-Polyprenyl-6-methoxyphenol + Oxygen <=> 2-Methoxy-6-all-trans-polyprenyl-1,4-benzoquinol + H2O (R12658, EC 1.14.13.-). Catalysed by 2-octaprenyl-6-methoxyphenol hydroxylase: CWC33_08160.
Step 7: 2-Methoxy-6-all-trans-polyprenyl-1,4-benzoquinol <=> 5-Methoxy-2-methyl-3-(all-trans-polyprenyl)benzene-1,4-diol. S-Adenosyl-L-methionine + 2-Methoxy-6-all-trans-polyprenyl-1,4-benzoquinol <=> S-Adenosyl-L-homocysteine + 5-Methoxy-2-methyl-3-(all-trans-polyprenyl)benzene-1,4-diol (R09737, EC 2.1.1.201). Catalysed by demethylmenaquinone methyltransferase / 2-methoxy-6-polyprenyl-1,4-benzoquinol methylase: CWC33_06835.
Step 8: 5-Methoxy-2-methyl-3-(all-trans-polyprenyl)benzene-1,4-diol <=> 3-Demethylubiquinol. 5-Methoxy-2-methyl-3-(all-trans-polyprenyl)benzene-1,4-diol + Reduced acceptor + Oxygen <=> 3-Demethylubiquinol + Acceptor + H2O (R12067, EC 1.14.99.60). Catalysed by 3-demethoxyubiquinol 3-hydroxylase: CWC33_00930.
Step 9: 3-Demethylubiquinol <=> Ubiquinol. S-Adenosyl-L-methionine + 3-Demethylubiquinol <=> S-Adenosyl-L-homocysteine + Ubiquinol (R12657, EC 2.1.1.64). Catalysed by 2-polyprenyl-6-hydroxyphenyl methylase / 3-demethylubiquinone-9 3-methyltransferase: CWC33_11530.

Methylcitrate cycle (module M00982, complete in this genome)
Step 1: Oxaloacetate + Propanoyl-CoA <=> 2-Methylcitrate. 2-Methylcitrate + CoA <=> Propanoyl-CoA + Oxaloacetate + H2O (R00931, EC 2.3.3.5). Catalysed by 2-methylcitrate synthase: CWC33_11225.
Step 2: 2-Methylcitrate <=> 2-Methyl-trans-aconitate. 2-Methylcitrate <=> 2-Methyl-trans-aconitate + H2O (R11263, EC 4.2.1.117). Catalysed by 2-methylcitrate dehydratase (2-methyl-trans-aconitate forming): CWC33_11230.
Step 3: 2-Methyl-trans-aconitate <=> (Z)-But-2-ene-1,2,3-tricarboxylate (R11264, EC 5.3.3.-). Catalysed by 2-methylaconitate isomerase: prpF (CWC33_11235).
* Alternative to steps 2-3: 2-Methylcitrate <=> (Z)-But-2-ene-1,2,3-tricarboxylate. 2-Methylcitrate <=> (Z)-But-2-ene-1,2,3-tricarboxylate + H2O (R04424, EC 4.2.1.79). Catalysed by 2-methylcitrate dehydratase: prpD (CWC33_11675).
Step 4: (Z)-But-2-ene-1,2,3-tricarboxylate <=> (2S,3R)-3-Hydroxybutane-1,2,3-tricarboxylate. (2S,3R)-3-Hydroxybutane-1,2,3-tricarboxylate <=> (Z)-But-2-ene-1,2,3-tricarboxylate + H2O (R04425, EC 4.2.1.99). Catalysed by aconitate hydratase 2 / 2-methylisocitrate dehydratase: acnB; aconitate hydratase A / 2-methylisocitrate dehydratase: acnA.
Step 5: (2S,3R)-3-Hydroxybutane-1,2,3-tricarboxylate <=> Succinate. (2S,3R)-3-Hydroxybutane-1,2,3-tricarboxylate <=> Pyruvate + Succinate (R00409, EC 4.1.3.30). Catalysed by isocitrate/methylisocitrate lyase: CWC33_02680; methylisocitrate lyase: CWC33_11220.
Step 6: Succinate <=> Fumarate. Reaction R02164 (CWC33_10735, sdhB, sdhC, sdhD), as in step 8 of module M00009.
Step 7: Fumarate <=> (S)-Malate. Reaction R01082 (CWC33_10030, aspA), as in step 9 of module M00009.
Step 8: (S)-Malate <=> Oxaloacetate. Reaction R00342 (CWC33_03320), as in step 10 of module M00009.

Thiamine biosynthesis, prokaryotes, AIR (+ DXP/tyrosine) => TMP/TPP (module M00127, complete in this genome)
Step 1: Sulfur-carrier protein <=> Adenylyl-[sulfur-carrier protein]. Sulfur-carrier protein + ATP <=> Adenylyl-[sulfur-carrier protein] + Diphosphate (R07459, EC 2.7.7.73). Catalysed by sulfur carrier protein ThiS adenylyltransferase: CWC33_00110.
Step 2: Adenylyl-[sulfur-carrier protein] <=> Thiocarboxy-[sulfur-carrier protein]. [Enzyme]-S-sulfanylcysteine + Adenylyl-[sulfur-carrier protein] + Reduced acceptor <=> AMP + Thiocarboxy-[sulfur-carrier protein] + [Enzyme]-cysteine + Acceptor (R07461, EC 2.8.1.4). Catalysed by tRNA uracil 4-sulfurtransferase: CWC33_07990.
Step 3: New starting compound: L-Tyrosine <=> Iminoglycine. L-Tyrosine + S-Adenosyl-L-methionine + Reduced acceptor <=> Iminoglycine + 4-Cresol + 5'-Deoxyadenosine + L-Methionine + Acceptor (R10246, EC 4.1.99.19). Catalysed by 2-iminoacetate synthase: CWC33_00125.
Step 4: 1-Deoxy-D-xylulose 5-phosphate + Iminoglycine + Thiocarboxy-[sulfur-carrier protein] <=> 2-[(2R,5Z)-2-Carboxy-4-methylthiazol-5(2H)-ylidene]ethyl phosphate. 1-Deoxy-D-xylulose 5-phosphate + Iminoglycine + Thiocarboxy-[sulfur-carrier protein] <=> 2-[(2R,5Z)-2-Carboxy-4-methylthiazol-5(2H)-ylidene]ethyl phosphate + Sulfur-carrier protein + 2 H2O (R10247, EC 2.8.1.10). Catalysed by thiazole synthase: CWC33_00120.
Step 5: 2-[(2R,5Z)-2-Carboxy-4-methylthiazol-5(2H)-ylidene]ethyl phosphate <=> 2-(2-Carboxy-4-methylthiazol-5-yl)ethyl phosphate. Reaction R09977. No gene is listed for this step.
Step 6: New starting compound: Aminoimidazole ribotide <=> 4-Amino-2-methyl-5-(phosphooxymethyl)pyrimidine. Aminoimidazole ribotide + S-Adenosyl-L-methionine <=> 4-Amino-2-methyl-5-(phosphooxymethyl)pyrimidine + 5'-Deoxyadenosine + L-Methionine + Formate + CO (R03472, EC 4.1.99.17). Catalysed by phosphomethylpyrimidine synthase: CWC33_00100.
Step 7: 4-Amino-2-methyl-5-(phosphooxymethyl)pyrimidine <=> 4-Amino-5-hydroxymethyl-2-methylpyrimidine diphosphate. ATP + 4-Amino-2-methyl-5-(phosphooxymethyl)pyrimidine <=> ADP + 4-Amino-5-hydroxymethyl-2-methylpyrimidine diphosphate (R04509, EC 2.7.4.7). Catalysed by hydroxymethylpyrimidine kinase / phosphomethylpyrimidine kinase / thiamine-phosphate diphosphorylase: CWC33_00105.
Step 8: 4-Amino-5-hydroxymethyl-2-methylpyrimidine diphosphate + 2-(2-Carboxy-4-methylthiazol-5-yl)ethyl phosphate <=> Thiamin monophosphate. 4-Amino-5-hydroxymethyl-2-methylpyrimidine diphosphate + 2-(2-Carboxy-4-methylthiazol-5-yl)ethyl phosphate <=> Thiamin monophosphate + Diphosphate + CO2 (R10712, EC 2.5.1.3). Catalysed by hydroxymethylpyrimidine kinase / phosphomethylpyrimidine kinase / thiamine-phosphate diphosphorylase: CWC33_00105.
Step 9: Thiamin monophosphate <=> Thiamin diphosphate. ATP + Thiamin monophosphate <=> ADP + Thiamin diphosphate (R00617, EC 2.7.4.16). Catalysed by thiamine-monophosphate kinase: thiL (CWC33_07955).

Deoxyribonucleotide biosynthesis, ADP/GDP/CDP/UDP => dATP/dGTP/dCTP/dUTP (module M00053, complete in this genome)
Step 1: ADP <=> dADP. dADP + Thioredoxin disulfide + H2O <=> Thioredoxin + ADP (R02017, EC 1.17.4.1). Catalysed by ribonucleoside-diphosphate reductase alpha chain: CWC33_11520; ribonucleoside-diphosphate reductase beta chain: CWC33_11515.
Step 2: dADP <=> dATP. ATP + dADP <=> ADP + dATP (R01137, EC 2.7.4.6). Catalysed by nucleoside-diphosphate kinase: CWC33_08350.
Step 3: New starting compound: GDP <=> dGDP. dGDP + Thioredoxin disulfide + H2O <=> GDP + Thioredoxin (R02019, EC 1.17.4.1). Catalysed by ribonucleoside-diphosphate reductase alpha chain: CWC33_11520; ribonucleoside-diphosphate reductase beta chain: CWC33_11515.
Step 4: dGDP <=> dGTP. ATP + dGDP <=> ADP + dGTP (R01857, EC 2.7.4.6). Catalysed by nucleoside-diphosphate kinase: CWC33_08350.
Step 5: New starting compound: CDP <=> dCDP. dCDP + Thioredoxin disulfide + H2O <=> Thioredoxin + CDP (R02024, EC 1.17.4.1). Catalysed by ribonucleoside-diphosphate reductase alpha chain: CWC33_11520; ribonucleoside-diphosphate reductase beta chain: CWC33_11515.
Step 6: dCDP <=> dCTP. ATP + dCDP <=> ADP + dCTP (R02326, EC 2.7.4.6). Catalysed by nucleoside-diphosphate kinase: CWC33_08350.
Step 7: New starting compound: UDP <=> dUDP. dUDP + Thioredoxin disulfide + H2O <=> Thioredoxin + UDP (R02018, EC 1.17.4.1). Catalysed by ribonucleoside-diphosphate reductase alpha chain: CWC33_11520; ribonucleoside-diphosphate reductase beta chain: CWC33_11515.
Step 8: dUDP <=> dUTP. ATP + dUDP <=> ADP + dUTP (R02331, EC 2.7.4.6). Catalysed by nucleoside-diphosphate kinase: CWC33_08350.

Gluconeogenesis, oxaloacetate => fructose-6P (module M00003, complete in this genome)
Step 1: Oxaloacetate <=> Phosphoenolpyruvate. ATP + Oxaloacetate <=> ADP + Phosphoenolpyruvate + CO2 (R00341, EC 4.1.1.49). Catalysed by phosphoenolpyruvate carboxykinase (ATP): pckA (CWC33_04260).
Step 2: Phosphoenolpyruvate <=> 2-Phospho-D-glycerate. 2-Phospho-D-glycerate <=> Phosphoenolpyruvate + H2O (R00658, EC 4.2.1.11). Catalysed by enolase 1/2/3: CWC33_00135.
Step 3: 2-Phospho-D-glycerate <=> 3-Phospho-D-glycerate (R01518, EC 5.4.2.12). Catalysed by 2,3-bisphosphoglycerate-independent phosphoglycerate mutase: CWC33_04465.
Step 4: 3-Phospho-D-glycerate <=> 3-Phospho-D-glyceroyl phosphate. ATP + 3-Phospho-D-glycerate <=> ADP + 3-Phospho-D-glyceroyl phosphate (R01512, EC 2.7.2.3). Catalysed by phosphoglycerate kinase: pgk (CWC33_07670).
Step 5: 3-Phospho-D-glyceroyl phosphate <=> D-Glyceraldehyde 3-phosphate. D-Glyceraldehyde 3-phosphate + Orthophosphate + NAD+ <=> 3-Phospho-D-glyceroyl phosphate + NADH + H+ (R01061, EC 1.2.1.12). Catalysed by glyceraldehyde 3-phosphate dehydrogenase (phosphorylating): CWC33_12010.
Step 6: D-Glyceraldehyde 3-phosphate <=> Glycerone phosphate (R01015, EC 5.3.1.1). Catalysed by triosephosphate isomerase (TIM): CWC33_01105.
Step 7: Glycerone phosphate + D-Glyceraldehyde 3-phosphate <=> D-Fructose 1,6-bisphosphate. D-Fructose 1,6-bisphosphate <=> Glycerone phosphate + D-Glyceraldehyde 3-phosphate (R01068, EC 4.1.2.13). Catalysed by fructose-bisphosphate aldolase, class II: CWC33_07675.
Step 8: D-Fructose 1,6-bisphosphate <=> D-Fructose 6-phosphate. D-Fructose 1,6-bisphosphate + H2O <=> D-Fructose 6-phosphate + Orthophosphate (R00762, EC 3.1.3.11). Catalysed by fructose-1,6-bisphosphatase I: CWC33_07420.

Ubiquinone biosynthesis, O2-independent, prokaryotes, chorismate (+ polyprenyl-PP) => ubiquinol (module M00989, complete in this genome)
Step 1: Chorismate <=> 4-Hydroxybenzoate. Reaction R01302 (CWC33_04300), as in step 1 of module M00117.
Step 2: 4-Hydroxybenzoate + all-trans-Polyprenyl diphosphate <=> 4-Hydroxy-3-polyprenylbenzoate. Reaction R05000 (ubiA), as in step 2 of module M00117.
Step 3: 4-Hydroxy-3-polyprenylbenzoate <=> 2-Polyprenylphenol. Reaction R04985 (CWC33_06900, CWC33_07430), as in step 3 of module M00117.
Step 4: 2-Polyprenylphenol <=> 2-Polyprenyl-6-hydroxyphenol. 2-Polyprenylphenol + Prephenate + Acceptor <=> 2-Polyprenyl-6-hydroxyphenol + Phenylpyruvate + CO2 + Reduced acceptor (R13439, EC 1.97.1.15). Catalysed by 2-(all-trans-polyprenyl)phenol 6-hydroxylase (prephenate) UbiU: CWC33_04680; 2-(all-trans-polyprenyl)phenol 6-hydroxylase (prephenate) UbiV: CWC33_04675.
Step 5: 2-Polyprenyl-6-hydroxyphenol <=> 2-Polyprenyl-6-methoxyphenol. Reaction R08769 (CWC33_11530), as in step 5 of module M00117.
Step 6: 2-Polyprenyl-6-methoxyphenol <=> 2-Methoxy-6-all-trans-polyprenyl-1,4-benzoquinol. 2-Polyprenyl-6-methoxyphenol + Prephenate + Acceptor <=> 2-Methoxy-6-all-trans-polyprenyl-1,4-benzoquinol + Phenylpyruvate + CO2 + Reduced acceptor (R13440, EC 1.97.1.15). Catalysed by 2-(all-trans-polyprenyl)phenol 6-hydroxylase (prephenate) UbiU: CWC33_04680; 2-(all-trans-polyprenyl)phenol 6-hydroxylase (prephenate) UbiV: CWC33_04675.
Step 7: 2-Methoxy-6-all-trans-polyprenyl-1,4-benzoquinol <=> 5-Methoxy-2-methyl-3-(all-trans-polyprenyl)benzene-1,4-diol. Reaction R09737 (CWC33_06835), as in step 7 of module M00117.
Step 8: 5-Methoxy-2-methyl-3-(all-trans-polyprenyl)benzene-1,4-diol <=> 3-Demethylubiquinol. 5-Methoxy-2-methyl-3-(all-trans-polyprenyl)benzene-1,4-diol + Prephenate + Acceptor <=> 3-Demethylubiquinol + Phenylpyruvate + CO2 + Reduced acceptor (R13441, EC 1.97.1.15). Catalysed by 2-(all-trans-polyprenyl)phenol 6-hydroxylase (prephenate) UbiU: CWC33_04680; 2-(all-trans-polyprenyl)phenol 6-hydroxylase (prephenate) UbiV: CWC33_04675.
Step 9: 3-Demethylubiquinol <=> Ubiquinol. Reaction R12657 (CWC33_11530), as in step 9 of module M00117.

Shikimate pathway, phosphoenolpyruvate + erythrose-4P => chorismate (module M00022, complete in this genome)
Step 1: Phosphoenolpyruvate + D-Erythrose 4-phosphate <=> 2-Dehydro-3-deoxy-D-arabino-heptonate 7-phosphate. Phosphoenolpyruvate + D-Erythrose 4-phosphate + H2O <=> 2-Dehydro-3-deoxy-D-arabino-heptonate 7-phosphate + Orthophosphate (R01826, EC 2.5.1.54). Catalysed by 3-deoxy-7-phosphoheptulonate synthase: CWC33_11740.
Step 2: 2-Dehydro-3-deoxy-D-arabino-heptonate 7-phosphate <=> 3-Dehydroquinate. 2-Dehydro-3-deoxy-D-arabino-heptonate 7-phosphate <=> 3-Dehydroquinate + Orthophosphate (R03083, EC 4.2.3.4). Catalysed by 3-dehydroquinate synthase: CWC33_06315.
Step 3: 3-Dehydroquinate <=> 3-Dehydroshikimate. 3-Dehydroquinate <=> 3-Dehydroshikimate + H2O (R03084, EC 4.2.1.10). Catalysed by 3-dehydroquinate dehydratase II: aroQ (CWC33_07290).
Step 4: 3-Dehydroshikimate <=> Shikimate. Shikimate + NADP+ <=> 3-Dehydroshikimate + NADPH + H+ (R02413, EC 1.1.1.25). Catalysed by shikimate dehydrogenase: CWC33_05380.
Step 5: Shikimate <=> Shikimate 3-phosphate. ATP + Shikimate <=> ADP + Shikimate 3-phosphate (R02412, EC 2.7.1.71). Catalysed by shikimate kinase: CWC33_06320.
Step 6: Shikimate 3-phosphate <=> 5-O-(1-Carboxyvinyl)-3-phosphoshikimate. Phosphoenolpyruvate + Shikimate 3-phosphate <=> Orthophosphate + 5-O-(1-Carboxyvinyl)-3-phosphoshikimate (R03460, EC 2.5.1.19). Catalysed by 3-phosphoshikimate 1-carboxyvinyltransferase: aroA (CWC33_11550).
Step 7: 5-O-(1-Carboxyvinyl)-3-phosphoshikimate <=> Chorismate. 5-O-(1-Carboxyvinyl)-3-phosphoshikimate <=> Chorismate + Orthophosphate (R01714, EC 4.2.3.5). Catalysed by chorismate synthase: CWC33_00655.

Pyridoxal phosphate biosynthesis, erythrose-4P => pyridoxal-P (module M00124, complete in this genome)
Step 1: D-Erythrose 4-phosphate <=> 4-Phospho-D-erythronate. D-Erythrose 4-phosphate + NAD+ + H2O <=> 4-Phospho-D-erythronate + NADH + H+ (R01825, EC 1.2.1.72). Catalysed by D-erythrose 4-phosphate dehydrogenase: CWC33_07665.
Step 2: 4-Phospho-D-erythronate <=> 2-Oxo-3-hydroxy-4-phosphobutanoate. 4-Phospho-D-erythronate + NAD+ <=> 2-Oxo-3-hydroxy-4-phosphobutanoate + NADH + H+ (R04210, EC 1.1.1.290). Catalysed by erythronate-4-phosphate dehydrogenase: CWC33_01365.
Step 3: 2-Oxo-3-hydroxy-4-phosphobutanoate <=> O-Phospho-4-hydroxy-L-threonine. O-Phospho-4-hydroxy-L-threonine + 2-Oxoglutarate <=> 2-Oxo-3-hydroxy-4-phosphobutanoate + L-Glutamate (R05085, EC 2.6.1.52). Catalysed by phosphoserine aminotransferase: CWC33_11540.
Step 4: O-Phospho-4-hydroxy-L-threonine <=> 2-Amino-3-oxo-4-phosphonooxybutyrate. O-Phospho-4-hydroxy-L-threonine + NAD+ <=> 2-Amino-3-oxo-4-phosphonooxybutyrate + NADH + H+ (R05681, EC 1.1.1.262). Catalysed by 4-hydroxythreonine-4-phosphate dehydrogenase: pdxA (CWC33_07575).
